282402.5 (emmamglass/ProbioticsAndWomensHealth): Nitrotoluene degradation
Organism: Prevotella multiformis
3 reactions and 1 gene.
The model file names no subsystems; reactions are grouped by the subsystem or pathway that their identifiers have in BiGG, VMH, KEGG or MetaCyc, so a group may be only a fragment of its pathway.
Gene identifiers with a prefix, such as aro:B0909_15135, appear to be sequence matches in KEGG and can belong to other species.

1. rxn07804 (rxn07804_c), EC 1.-.-.-
   Trinitrotoluene + 2 NADPH + 2 H+ <=> 4-Hydroxylamino-2,6-dinitrotoluene + H2O + 2 NADP  (cytosol)
   Genes: aro:B0909_15135

2. rxn07807 (rxn07807_c), EC 1.-.-.-
   2 NADH + 2 H+ + Trinitrotoluene <=> H2O + 2 NAD + 4-Hydroxylamino-2,6-dinitrotoluene  (cytosol)
   Genes: aro:B0909_15135

3. rxn07832 (rxn07832_c), EC 1.-.-.-
   2 NADH + 2 H+ + Trinitrotoluene <=> 2-Hydroxylamino-4,6-dinitrotoluene + H2O + 2 NAD  (cytosol)
   Genes: aro:B0909_15135